Valine, leucine and isoleucine degradation in Achromobacter xylosoxidans
Subsystem of Achromobacter xylosoxidans GCA_001276315.1 (cristalzucsd/Achromobacter_xylosoxidans), a genome-scale metabolic model of Achromobacter xylosoxidans. It holds 3 reactions and 7 genes.
The model file names no subsystems; reactions are grouped by the subsystem or pathway that their identifiers have in BiGG, VMH, KEGG or MetaCyc, so a group may be only a fragment of its pathway.

- ATP + Bicarbonate + 3-Methylbut-2-enoyl-CoA -> H+ + ADP + Phosphate + 3-Methylglutaconyl-CoA in the cytoplasm. Methylcrotonoyl-CoA carboxylase (EC 6.4.1.4), encoded by G_KOQ53582__46__1 and G_KOQ53583__46__1.
- H2O + 3-Methylglutaconyl-CoA <-> Hydroxymethylglutaryl CoA in the cytoplasm. Methylglutaconyl-CoA hydratase (EC 4.2.1.18), encoded by G_KOQ57520__46__1 or G_KOQ55475__46__1.
- NAD+ + 4-Methyl-2-oxopentanoate + CoA <-> NADH + CO2 + Isovaleryl-CoA in the cytoplasm. 2-oxoisovalerate dehydrogenase (acylating; 4-methyl-2-oxopentaoate) (EC 1.2.1, 1.2.1.25), encoded by G_KOQ58532__46__1 and G_KOQ58534__46__1 and G_KOQ58531__46__1 and G_KOQ58532__46__1.

Genes: G_KOQ53582__46__1, G_KOQ53583__46__1, G_KOQ57520__46__1, G_KOQ55475__46__1, G_KOQ58532__46__1, G_KOQ58534__46__1, G_KOQ58531__46__1